Eubacterium rectale ERR1022318 (petemeng/metagenomics-best-practices): Aminosugar metabolism
Organism: an organism or community that the file does not name
3 reactions and 3 genes.
The model file names no subsystems; reactions are grouped by the subsystem or pathway that their identifiers have in BiGG, VMH, KEGG or MetaCyc, so a group may be only a fragment of its pathway.

reaction | equation | compartment | EC | gene rule | PMID
UACMAMAT: beta-1,4-N-acetylmannosaminyltransferase | UDP-N-acetyl-D-mannosamine + Undecaprenyl diphospho N-acetyl-glucosamine <-> N-Acetyl-beta-D-mannosaminyl-1,4-N-acetyl-D- glucosaminyldiphosphoundecaprenol + H+ + UDP | cytosol | 2.4.1.187 | ERR1022318.contigs.RAST.CDS.2230 | -
UAGCVT_r: UDP-N-acetylglucosamine 1-carboxyvinyltransferase (EC 2.5.1.7) | Phosphoenolpyruvate + UDP-N-acetyl-alpha-D-glucosamine(2-) <-> phosphate + UDP-N-acetyl-3-O-(1-carboxyvinyl)-D-glucosamine | cytosol | 2.5.1.7 | ERR1022318.contigs.RAST.CDS.2041 | -
CMPSAS: CMP Sialic Acid Synthase | N-acetylneuraminate + CTP -> CMP-N-acetyl-beta-neuraminate(2-) + Diphosphate | cytosol | 2.7.7.43 | ERR2221160.contigs.RAST.CDS.746 | -